AGORA2 Helicobacter pylori NQ4161: Alanine and aspartate metabolism
Organism: Helicobacter pylori NQ4161
10 reactions and 10 genes.
Reactions are grouped by the subsystem they have in other AGORA2 strains.

1. L-alanine dehydrogenase (ALAD_L), EC 1.4.1.1
   L-alanine + H2O + NAD+ => H+ + NADH + Ammonium + Pyruvate  (cytoplasm)
   Genes: 992030.3.1143.peg

2. Alanine Racemase (ALAR), EC 5.1.1.1
   L-alanine <=> D-alanine  (cytoplasm)
   Genes: 992030.3.700.peg

3. D-alanine--D-alanine ligase (EC 6.3.2.4) (ALAALA)
   2 D-alanine + ATP => ADP + D-Alanyl-D-alanine + H+ + phosphate  (cytoplasm)

4. D-Amino acid dehydrogenase (DAAD), EC 1.4.99.1
   D-alanine + FAD + H2O => FADH2 + Ammonium + Pyruvate  (cytoplasm)
   Genes: AYS35_RS03315

5. Argininosuccinate Lyase (ARGSL), EC 4.3.2.1
   N(omega)-(L-Arginino)succinate <=> L-arginine + Fumarate  (cytoplasm)
   Genes: 992030.3.92_25.peg

6. L Aspartate ammonia ligase ADP forming, irreversible (ASPNH4Li)
   L-aspartate + ATP + Ammonium => ADP + L-asparagine + H+ + phosphate  (cytoplasm)
   Genes: WP_001197185.1

7. L-Asparagine:hydroxylamine gamma-aspartyltransferase (HAGAT)
   L-asparagine + H+ + Hydroxylamine <=> L-Aspartylhydroxamate + Ammonium  (cytoplasm)
   Genes: WP_000117440.1

8. L-Asparagine Amidohydrolase / Cyanoamino Acid Metabolism / Nitrogen Metabolism Ec:3.5.1.1 Ec:3.5.1.38 (r0127)
   L-asparagine + H2O => L-aspartate + Ammonium  (cytoplasm)
   Genes: 992030.3.463_15.peg

9. L-aspartase (ASPT), EC 4.3.1.1
   L-aspartate => Fumarate + Ammonium  (cytoplasm)
   Genes: AYS35_RS05080 or WP_001217518.1

10. Aspartate Transaminase (ASPTA), EC 2.6.1.1
   2-Oxoglutarate + L-aspartate <=> L-glutamate + Oxaloacetate  (cytoplasm)
   Genes: 992030.3.408.peg

Genes: 992030.3.1143.peg, 992030.3.700.peg, 992030.3.92_25.peg, WP_001197185.1, AYS35_RS05080, WP_001217518.1, 992030.3.408.peg, AYS35_RS03315, WP_000117440.1, 992030.3.463_15.peg